Pathway: Metabolic pathways - Ailuropoda melanoleuca (giant panda) (part 7 of 14)
KEGG pathway aml01100
Organism: Ailuropoda melanoleuca (giant panda) (Eukaryotes > Animals > Mammals > Carnivora)
Derived from the reference map by orthology, which does not show that the pathway is active here.

[Further reactions]
- D-Erythrose 4-phosphate + Glycerone phosphate <=> Sedoheptulose 1,7-bisphosphate. Sedoheptulose 1,7-bisphosphate <=> Glycerone phosphate + D-Erythrose 4-phosphate (R01829, EC 4.1.2.13). Catalysed by fructose-bisphosphate aldolase, class I: ALDOC, ALDOB, ALDOA, 117800337.
- 3-Methyl-2-oxobutanoic acid <=> L-Valine. L-Valine + 2-Oxoglutarate <=> 3-Methyl-2-oxobutanoic acid + L-Glutamate (R01214, EC 2.6.1.42). Catalysed by branched-chain amino acid aminotransferase: BCAT1, BCAT2.
- (S)-3-Methyl-2-oxopentanoic acid <=> L-Isoleucine. L-Isoleucine + 2-Oxoglutarate <=> (S)-3-Methyl-2-oxopentanoic acid + L-Glutamate (R02199, EC 2.6.1.42). Catalysed by branched-chain amino acid aminotransferase: BCAT1, BCAT2.
- D-Glycerate <=> 2-Phospho-D-glycerate. D-Glycerate + ATP <=> 2-Phospho-D-glycerate + ADP (R08572, EC 2.7.1.165). Catalysed by glycerate 2-kinase: GLYCTK (100478152).
- L-Glutamate <=> L-Glutamyl-tRNA(Glu). tRNA(Glu) + L-Glutamate + ATP <=> L-Glutamyl-tRNA(Glu) + Diphosphate + AMP (R05578, EC 6.1.1.17). Catalysed by glutamyl-tRNA synthetase: EARS2 (100477751); bifunctional glutamyl/prolyl-tRNA synthetase: EPRS1 (100472356).
- Malonyl-[acp] methyl ester <=> 3-Ketoglutaryl-[acp] methyl ester. Malonyl-[acp] methyl ester + Malonyl-[acyl-carrier protein] <=> 3-Ketoglutaryl-[acp] methyl ester + CO2 + Acyl-carrier protein (R10115, EC 2.3.1.179). Catalysed by 3-oxoacyl-[acyl-carrier-protein] synthase II: OXSM.
- Glutaryl-[acp] methyl ester <=> 3-Ketopimeloyl-[acp] methyl ester. Glutaryl-[acp] methyl ester + Malonyl-[acyl-carrier protein] <=> 3-Ketopimeloyl-[acp] methyl ester + CO2 + Acyl-carrier protein (R10119, EC 2.3.1.179). Catalysed by 3-oxoacyl-[acyl-carrier-protein] synthase II: OXSM.
- Uridine <=> alpha-D-Ribose 1-phosphate. Uridine + Orthophosphate <=> Uracil + alpha-D-Ribose 1-phosphate (R01876, EC 2.4.2.3). Catalysed by uridine phosphorylase: UPP2 (100475817), UPP1 (100484772).
- Riboflavin <=> FMN. ATP + Riboflavin <=> ADP + FMN (R00549, EC 2.7.1.26). Catalysed by riboflavin kinase: RFK (100482275).
- FMN <=> FAD. ATP + FMN <=> Diphosphate + FAD (R00161, EC 2.7.7.2). Catalysed by FAD synthetase: FLAD1 (100469513).
- 5-Methoxy-2-methyl-3-(all-trans-polyprenyl)benzene-1,4-diol <=> 3-Demethylubiquinol. 5-Methoxy-2-methyl-3-(all-trans-polyprenyl)benzene-1,4-diol + Reduced acceptor + Oxygen <=> 3-Demethylubiquinol + Acceptor + H2O (R12067, EC 1.14.99.60). Catalysed by 3-demethoxyubiquinol 3-hydroxylase: COQ7.
- L-Cystathionine <=> L-Homocysteine. L-Cystathionine + H2O <=> L-Homocysteine + Ammonia + Pyruvate (R01286, EC 4.4.1.13). Catalysed by kynurenine---oxoglutarate transaminase / cysteine-S-conjugate beta-lyase / glutamine---phenylpyruvate transaminase: KYAT3 (100466080), KYAT1 (100484335).
- L-Homocysteine <=> L-Methionine. 5-Methyltetrahydrofolate + L-Homocysteine <=> Tetrahydrofolate + L-Methionine (R00946, EC 2.1.1.13). Catalysed by 5-methyltetrahydrofolate--homocysteine methyltransferase: MTR (100482394).
- Cob(II)yrinate a,c diamide <=> Adenosyl cobyrinate a,c diamide. 2 ATP + 2 Cob(II)yrinate a,c diamide + [Reduced NADPH---hemoprotein reductase] <=> 2 Triphosphate + 2 Adenosyl cobyrinate a,c diamide + [Oxidized NADPH---hemoprotein reductase] (R12184, EC 2.5.1.17). Catalysed by cob(I)alamin adenosyltransferase: MMAB (100475650).
- 5-Carboxy-2-pentenoyl-CoA <=> (3S)-3-Hydroxyadipyl-CoA. 5-Carboxy-2-pentenoyl-CoA + H2O <=> (3S)-3-Hydroxyadipyl-CoA (R06942, EC 4.2.1.17). Catalysed by enoyl-CoA hydratase: ECHS1; enoyl-CoA hydratase / 3-hydroxyacyl-CoA dehydrogenase / 3,2-trans-enoyl-CoA isomerase: EHHADH; enoyl-CoA hydratase / long-chain 3-hydroxyacyl-CoA dehydrogenase: HADHA.
- (3S)-3-Hydroxyadipyl-CoA <=> 3-Oxoadipyl-CoA. (3S)-3-Hydroxyadipyl-CoA + NAD+ <=> 3-Oxoadipyl-CoA + NADH + H+ (R06941, EC 1.1.1.35). Catalysed by 3-hydroxyacyl-CoA dehydrogenase: HADH; enoyl-CoA hydratase / 3-hydroxyacyl-CoA dehydrogenase / 3,2-trans-enoyl-CoA isomerase: EHHADH.
- D-Fructose 6-phosphate <=> D-Mannose 6-phosphate. D-Mannose 6-phosphate <=> D-Fructose 6-phosphate (R00772, EC 5.3.1.8). Catalysed by mannose-6-phosphate isomerase: MPI (100471776).
- L-Galactose <=> L-Galactono-1,4-lactone. L-Galactose + NAD+ <=> L-Galactono-1,4-lactone + NADH + H+ (R07675, EC 1.1.1.122). Catalysed by D-threo-aldose 1-dehydrogenase: HSD17B14 (100477891).
- Oxaloacetate <=> L-Aspartate. L-Aspartate + 2-Oxoglutarate <=> Oxaloacetate + L-Glutamate (R00355, EC 2.6.1.1). Catalysed by aspartate aminotransferase, cytoplasmic: GOT1, GOT1L1; aspartate aminotransferase, mitochondrial: GOT2.
- Pyruvate <=> L-Alanine. L-Alanine + 2-Oxoglutarate <=> Pyruvate + L-Glutamate (R00258, EC 2.6.1.2). Catalysed by alanine transaminase: GPT (100471370), GPT2 (100475183).
- L-Glutamate <=> N-Acetyl-L-glutamate. Acetyl-CoA + L-Glutamate <=> CoA + N-Acetyl-L-glutamate (R00259, EC 2.3.1.1). Catalysed by N-acetylglutamate synthase: NAGS (100467996).
- 7,8-Dihydroneopterin 3'-triphosphate <=> 6-Carboxy-5,6,7,8-tetrahydropterin. 7,8-Dihydroneopterin 3'-triphosphate + H2O <=> 6-Carboxy-5,6,7,8-tetrahydropterin + Acetaldehyde + Triphosphate (R09959, EC 4.1.2.50). Catalysed by 6-pyruvoyltetrahydropterin/6-carboxytetrahydropterin synthase: PTS.
- Acetate <=> Acetyl-CoA. ATP + Acetate + CoA <=> AMP + Diphosphate + Acetyl-CoA (R00235, EC 6.2.1.1). Catalysed by acetyl-CoA synthetase: ACSS1 (100469132), ACSS2 (100481825).
- 5,10-Methylenetetrahydrofolate <=> 5-Methyltetrahydrofolate. 5-Methyltetrahydrofolate + NAD+ <=> 5,10-Methylenetetrahydrofolate + NADH + H+ (R07168, EC 1.5.1.54). Catalysed by methylenetetrahydrofolate reductase (NADH): MTHFR (100469351).
- 2-Oxo-3-hydroxy-4-phosphobutanoate <=> O-Phospho-4-hydroxy-L-threonine. O-Phospho-4-hydroxy-L-threonine + 2-Oxoglutarate <=> 2-Oxo-3-hydroxy-4-phosphobutanoate + L-Glutamate (R05085, EC 2.6.1.52). Catalysed by phosphoserine aminotransferase: 100473091, 100479140.
- Pyridoxine phosphate <=> Pyridoxal phosphate. Pyridoxine phosphate + Oxygen <=> Hydrogen peroxide + Pyridoxal phosphate (R00278, EC 1.4.3.5). Catalysed by pyridoxamine 5'-phosphate oxidase: PNPO (100473004).
- Thiamin monophosphate <=> Thiamine. Thiamin monophosphate + H2O <=> Thiamine + Orthophosphate (R02135, EC 3.1.3.1, 3.1.3.2). Catalysed by alkaline phosphatase: ALPL, ALPI; low molecular weight phosphotyrosine protein phosphatase: ACP1 (100483120).
- Thiamine <=> Thiamin diphosphate. ATP + Thiamine <=> AMP + Thiamin diphosphate (R00619, EC 2.7.6.2). Catalysed by thiamine pyrophosphokinase: TPK1 (100465596).
- L-Tryptophan <=> Tryptamine. L-Tryptophan <=> Tryptamine + CO2 (R00685, EC 4.1.1.105, 4.1.1.28). Catalysed by aromatic-L-amino-acid/L-tryptophan decarboxylase: DDC.
- 2-trans,6-trans-Farnesal <=> Farnesoic acid. 2-trans,6-trans-Farnesal + NAD+ + H2O <=> Farnesoic acid + NADH + H+ (R08146, EC 1.2.1.3). Catalysed by aldehyde dehydrogenase (NAD+): ALDH16A1, ALDH1B1, ALDH2, ALDH3A2.
- L-Threonine <=> 2-Oxobutanoate. L-Threonine <=> 2-Oxobutanoate + Ammonia (R00996, EC 4.3.1.19). Catalysed by L-serine/L-threonine ammonia-lyase: SDS, SDSL.
- L-Cystathionine <=> L-Cysteine. L-Cystathionine + H2O <=> L-Cysteine + Ammonia + 2-Oxobutanoate (R01001, EC 4.4.1.1). Catalysed by cystathionine gamma-lyase: CTH (100466530).
- L-Tyrosine <=> Tyramine. L-Tyrosine <=> Tyramine + CO2 (R00736, EC 4.1.1.28). Catalysed by aromatic-L-amino-acid/L-tryptophan decarboxylase: DDC.
- Ammonia <=> L-Glutamine. ATP + L-Glutamate + Ammonia <=> ADP + Orthophosphate + L-Glutamine (R00253, EC 6.3.1.2). Catalysed by glutamine synthetase: GLUL (100466733).
- (2R)-3-Sulfolactate <=> 3-Sulfopyruvate. (2R)-3-Sulfolactate + NAD+ <=> 3-Sulfopyruvate + NADH + H+ (R07136, EC 1.1.1.37). Catalysed by malate dehydrogenase: MDH1; malate dehydrogenase: MDH2.
- N-Acetylornithine <=> L-Ornithine. N-Acetylornithine + H2O <=> Acetate + L-Ornithine (R00669, EC 3.5.1.14). Catalysed by aminoacylase: ACY1 (100479661).
- L-Aspartate <=> beta-Alanine. L-Aspartate <=> beta-Alanine + CO2 (R00489, EC 4.1.1.11, 4.1.1.15). Catalysed by glutamate decarboxylase: GAD1, GAD2, 100484402; sulfinoalanine decarboxylase / aspartate 1-decarboxylase: CSAD (100473959), GADL1 (100483687).
- Acetoacetate <=> (R)-3-Hydroxybutanoate. (R)-3-Hydroxybutanoate + NAD+ <=> Acetoacetate + NADH + H+ (R01361, EC 1.1.1.30). Catalysed by 3-hydroxybutyrate dehydrogenase: 100465803, BDH1 (100469005).
- Spermine <=> 3-Aminopropanal. Spermine + Oxygen + H2O <=> Spermidine + 3-Aminopropanal + Hydrogen peroxide (R09076, EC 1.5.3.16). Catalysed by spermine oxidase: SMOX (100480545).
- 3-Aminopropanal <=> beta-Alanine. 3-Aminopropanal + NAD+ + H2O <=> beta-Alanine + NADH + H+ (R00904, EC 1.2.1.3, 1.2.1.5). Catalysed by aldehyde dehydrogenase (NAD+): ALDH16A1, ALDH1B1, ALDH2, ALDH3A2; aldehyde dehydrogenase (NAD(P)+): ALDH3B2 (100467493), ALDH3B1 (100467748), ALDH1A3 (100467752), ALDH3A1 (100482437); aldehyde dehydrogenase family 9 member A1: ALDH9A1; aldehyde dehydrogenase family 7 member A1: ALDH7A1.
- Caffeine <=> 1,7-Dimethylxanthine. Caffeine + NADPH + Oxygen + H+ <=> 1,7-Dimethylxanthine + NADP+ + Formaldehyde + H2O (R07939, EC 1.14.14.1). Catalysed by cytochrome P450 family 1 subfamily A2: 100472774.
- dTDP-glucose <=> dTDP-4-oxo-6-deoxy-D-glucose. dTDP-glucose <=> dTDP-4-oxo-6-deoxy-D-glucose + H2O (R06513, EC 4.2.1.46). Catalysed by dTDP-glucose 4,6-dehydratase: TGDS (100468410).
- N-Acetyl-alpha-D-galactosamine 1-phosphate <=> UDP-N-acetyl-D-galactosamine. UTP + N-Acetyl-alpha-D-galactosamine 1-phosphate <=> Diphosphate + UDP-N-acetyl-D-galactosamine (R10183, EC 2.7.7.83). Catalysed by UDP-N-acetylglucosamine/UDP-N-acetylgalactosamine diphosphorylase: UAP1L1, UAP1.
- Glycerone <=> Glycerone phosphate. ATP + Glycerone <=> ADP + Glycerone phosphate (R01011, EC 2.7.1.29). Catalysed by triose/dihydroxyacetone kinase / FAD-AMP lyase (cyclizing): TKFC (100471465).
- (S)-Malate <=> Pyruvate + CO2. (S)-Malate + NADP+ <=> Pyruvate + CO2 + NADPH + H+ (R00216, EC 1.1.1.40). Catalysed by malate dehydrogenase (oxaloacetate-decarboxylating)(NADP+): ME1 (100465272), ME3 (100470128).
- Sulfate <=> Adenylyl sulfate. ATP + Sulfate <=> Diphosphate + Adenylyl sulfate (R00529, EC 2.7.7.4). Catalysed by 3'-phosphoadenosine 5'-phosphosulfate synthase: PAPSS1 (100466723), PAPSS2 (100471996).
- Adenylyl sulfate <=> 3'-Phosphoadenylyl sulfate. ATP + Adenylyl sulfate <=> ADP + 3'-Phosphoadenylyl sulfate (R00509, EC 2.7.1.25). Catalysed by 3'-phosphoadenosine 5'-phosphosulfate synthase: PAPSS1, PAPSS2.
- 2,5-Dioxopentanoate <=> 2-Oxoglutarate. 2,5-Dioxopentanoate + NADP+ + H2O <=> 2-Oxoglutarate + NADPH + H+ (R00264, EC 1.2.1.3). Catalysed by aldehyde dehydrogenase (NAD+): ALDH16A1, ALDH1B1, ALDH2, ALDH3A2.
- Phenylpyruvate <=> L-Phenylalanine. L-Phenylalanine + 2-Oxoglutarate <=> Phenylpyruvate + L-Glutamate (R00694, EC 2.6.1.1, 2.6.1.5). Catalysed by tyrosine aminotransferase: TAT; aspartate aminotransferase, cytoplasmic: GOT1, GOT1L1; aspartate aminotransferase, mitochondrial: GOT2.
- alpha-D-Glucose 6-phosphate <=> D-Glucose 1-phosphate. D-Glucose 1-phosphate <=> alpha-D-Glucose 6-phosphate (R00959, EC 5.4.2.2). Catalysed by phosphoglucomutase: PGM1; phosphoglucomutase / phosphopentomutase: PGM2 (100470032).
- Dihydrolipoylprotein <=> Enzyme N6-(dihydrolipoyl)lysine. Dihydrolipoylprotein + Lipoyl-carrier protein E2 <=> Glycine cleavage system H + Enzyme N6-(dihydrolipoyl)lysine (R12432, EC 2.3.1.204). Catalysed by lipoyltransferase 1: LIPT1.
- L-Glutamate 5-semialdehyde <=> L-Glutamate. L-Glutamate 5-semialdehyde + NADP+ + H2O <=> L-Glutamate + NADPH + H+ (R13148, EC 1.2.1.88). Catalysed by 1-pyrroline-5-carboxylate dehydrogenase: ALDH4A1 (100476799).
- D-Mannose 6-phosphate <=> 3-Deoxy-D-glycero-D-galacto-non-2-ulopyranosonate 9-phosphate. Phosphoenolpyruvate + D-Mannose 6-phosphate + H2O <=> 3-Deoxy-D-glycero-D-galacto-non-2-ulopyranosonate 9-phosphate + Orthophosphate (R11439, EC 2.5.1.132). Catalysed by sialic acid synthase: NANS.
- 3-Deoxy-D-glycero-D-galacto-non-2-ulopyranosonate <=> CMP-3-deoxy-D-glycero-D-galacto-non-2-ulopyranosonate. CTP + 3-Deoxy-D-glycero-D-galacto-non-2-ulopyranosonate <=> Diphosphate + CMP-3-deoxy-D-glycero-D-galacto-non-2-ulopyranosonate (R11441, EC 2.7.7.92). Catalysed by N-acylneuraminate/3-deoxy-D-glycero-D-galacto-nononate cytidylyltransferase: CMAS.
- UDP-glucuronate <=> UDP-D-xylose. UDP-glucuronate <=> UDP-D-xylose + CO2 (R01384, EC 4.1.1.35). Catalysed by UDP-glucuronate decarboxylase: UXS1 (100475692).
- myo-Inositol <=> D-Glucuronate. myo-Inositol + Oxygen <=> D-Glucuronate + H2O (R01184, EC 1.13.99.1). Catalysed by inositol oxygenase: MIOX (100475707).
- N-Acetyl-D-glucosamine <=> N-Acetyl-D-glucosamine 6-phosphate. ATP + N-Acetyl-D-glucosamine <=> ADP + N-Acetyl-D-glucosamine 6-phosphate (R01201, EC 2.7.1.59). Catalysed by N-acetylglucosamine kinase: NAGK (100466225).
- L-Ornithine <=> Putrescine. L-Ornithine <=> Putrescine + CO2 (R00670, EC 4.1.1.17). Catalysed by ornithine decarboxylase: ODC1 (100463572), 100480863.
- Lc3Cer <=> Paragloboside. UDP-D-galactose + Lc3Cer <=> UDP + Paragloboside (R05977, EC 2.4.1.275, 2.4.1.-). Catalysed by beta-1,4-galactosyltransferase 1: B4GALT1; beta-1,4-galactosyltransferase 2: B4GALT2; beta-1,4-galactosyltransferase 3: 100479119, B4GALT3; beta-1,4-galactosyltransferase 4: B4GALT4 (100481658).
- Hexadecanoic acid <=> Palmitoyl-CoA. ATP + Hexadecanoic acid + CoA <=> AMP + Palmitoyl-CoA + Diphosphate (R01280, EC 6.2.1.3). Catalysed by long-chain-fatty-acid---CoA ligase: ACSL1 (100469559), ACSL4 (100469615), ACSL5 (100472737), ACSL6 (100472988), ACSL3 (100482396); long-chain-fatty-acid---CoA ligase: ACSBG2 (100473059), 100473313, ACSBG1 (100482769).
- Ubiquinone + NADH + H+ => Ubiquinol + NAD+. Ubiquinone + NADH + H+ + 4 H+ <=> Ubiquinol + NAD+ + 4 H+ (R11945, EC 7.1.1.2). Catalysed by NADH-ubiquinone oxidoreductase chain 1: ND1 (5179729); NADH-ubiquinone oxidoreductase chain 2: ND2 (5179725); NADH-ubiquinone oxidoreductase chain 3: ND3 (5179736); NADH-ubiquinone oxidoreductase chain 4: ND4 (5179726); NADH-ubiquinone oxidoreductase chain 4L: ND4L (5179735); NADH-ubiquinone oxidoreductase chain 5: ND5 (5179734); NADH-ubiquinone oxidoreductase chain 6: ND6 (5179730); NADH dehydrogenase (ubiquinone) Fe-S protein 1: NDUFS1 (100484187); NADH dehydrogenase (ubiquinone) Fe-S protein 2: NDUFS2 (100481212); NADH dehydrogenase (ubiquinone) Fe-S protein 3: NDUFS3 (100477724); NADH dehydrogenase (ubiquinone) Fe-S protein 7: NDUFS7 (100478931); NADH dehydrogenase (ubiquinone) Fe-S protein 8: NDUFS8 (100468168); NADH dehydrogenase (ubiquinone) flavoprotein 1: NDUFV1 (100466993); NADH dehydrogenase (ubiquinone) flavoprotein 2: NDUFV2 (100465323).
- Ubiquinone + Succinate <=> Ubiquinol + Fumarate (R13223, EC 1.3.5.1). Catalysed by succinate dehydrogenase (ubiquinone) flavoprotein subunit: SDHA; succinate dehydrogenase (ubiquinone) iron-sulfur subunit: SDHB.
- D-Ribose 5-phosphate <=> 5-Phospho-alpha-D-ribose 1-diphosphate. ATP + D-Ribose 5-phosphate <=> AMP + 5-Phospho-alpha-D-ribose 1-diphosphate (R01049, EC 2.7.6.1). Catalysed by ribose-phosphate pyrophosphokinase: PRPS1 (100465510), PRPS1L1 (100469660), PRPS2 (100469911).
- (Glc)3 (GlcNAc)2 (Man)9 (PP-Dol)1 + Protein asparagine <=> Dolichyl diphosphate + (Glc)3 (GlcNAc)2 (Man)9 (Asn)1. Protein asparagine + G00008 <=> Dolichyl diphosphate + G00009 (R05976, EC 2.4.99.18). Catalysed by dolichyl-diphosphooligosaccharide---protein glycosyltransferase subunit 4: OST4 (100467974), 100469388; dolichyl-diphosphooligosaccharide---protein glycosyltransferase: STT3A (100467601), STT3B (100470123); dolichyl-diphosphooligosaccharide---protein glycosyltransferase subunit 1 (ribophorin I): RPN1 (100479821); dolichyl-diphosphooligosaccharide---protein glycosyltransferase subunit 2 (ribophorin II): RPN2 (100474787); dolichyl-diphosphooligosaccharide---protein glycosyltransferase subunit DAD1/OST2: DAD1 (100470635); dolichyl-diphosphooligosaccharide---protein glycosyltransferase subunit 3/6: TUSC3 (100473746); dolichyl-diphosphooligosaccharide---protein glycosyltransferase subunit DDOST/WBP1: DDOST (100465616).
- ADP + Orthophosphate <=> ATP + H2O. ATP + H2O <=> ADP + Orthophosphate (R00086, EC 3.6.1.15, 3.6.1.5, 3.6.1.-). Catalysed by adenosinetriphosphatase: ENTPD2 (100477610); apyrase: ENTPD8 (100468369), ENTPD3 (100473727), ENTPD1 (100474255); nucleoside-triphosphatase: NTPCR (100473617).
- Malonyl-[acyl-carrier protein] + Hexadecanoyl-[acp] <=> 3-Oxostearoyl-[acp]. Hexadecanoyl-[acp] + Malonyl-[acyl-carrier protein] <=> 3-Oxostearoyl-[acp] + Acyl-carrier protein + CO2 (R07762, EC 2.3.1.179, 2.3.1.199). Catalysed by 3-oxoacyl-[acyl-carrier-protein] synthase II: OXSM; elongation of very long chain fatty acids protein 6: ELOVL6 (100465578).
- Tetradecanoyl-[acp] <=> Tetradecanoic acid. Tetradecanoyl-[acp] + H2O <=> Acyl-carrier protein + Tetradecanoic acid (R08159, EC 3.1.2.14). Catalysed by fatty acid synthase, animal type: FASN.
- Hexadecanoyl-[acp] <=> Hexadecanoic acid. Hexadecanoyl-[acp] + H2O <=> Acyl-carrier protein + Hexadecanoic acid (R01706, EC 2.3.1.85). Catalysed by fatty acid synthase, animal type: FASN.
- Hexadecanoic acid <=> Palmitoyl-CoA. Palmitoyl-CoA + H2O <=> CoA + Hexadecanoic acid (R01274, EC 3.1.2.2, 3.1.2.22). Catalysed by acyl-coenzyme A thioesterase 1/2/4: ACOT7 (100469263), ACOT2 (100478713), 100478966, 100479468, ACOT4 (105235582); palmitoyl-protein thioesterase: PPT1 (100475095), PPT2 (100476267).
- Palmitoyl-CoA + Retinol <=> CoA + Retinyl palmitate (R02367, EC 2.3.1.76). Catalysed by diacylglycerol O-acyltransferase 1: DGAT1; diacylglycerol O-acyltransferase 2-like protein 4: AWAT2 (100475313).
- Links Retinyl palmitate and Hexadecanoic acid + Retinol. Retinyl palmitate + H2O <=> Retinol + Hexadecanoic acid (R02368, EC 3.1.1.-). Catalysed by patatin-like phospholipase domain-containing protein 4: PNPLA4 (100472464).
- Retinol <=> Retinal. Retinol + NAD+ <=> Retinal + NADH + H+ (R02124, EC 1.1.1.1, 1.1.1.105). Catalysed by S-(hydroxymethyl)glutathione dehydrogenase / alcohol dehydrogenase: ADH5 (100466093); retinol dehydrogenase / 3alpha-hydroxysteroid dehydrogenase: DHRS9; retinol dehydrogenase 16: RDH16 (100475207); 17beta-estradiol 17-dehydrogenase / all-trans-retinol dehydrogenase (NAD+) / 3alpha(17beta)-hydroxysteroid dehydrogenase (NAD+): HSD17B6; alcohol dehydrogenase 1/7: 100479522; alcohol dehydrogenase 4: ADH4 (100466338); all-trans-retinol dehydrogenase (NAD+): SDR16C5 (100464987); dehydrogenase/reductase SDR family member 7C: DHRS7C (100465549).
- Retinal <=> beta-Carotene. beta-Carotene + Oxygen <=> 2 Retinal (R00032, EC 1.13.11.63). Catalysed by beta-carotene 15,15'-dioxygenase: BCO1 (100483748).
- Retinal <=> Retinoate. Retinal + NAD+ + H2O <=> Retinoate + NADH + H+ (R02123, EC 1.2.1.36). Catalysed by retinal dehydrogenase: ALDH1A3, ALDH1A2 (100468591).
- Retinoate <=> all-trans-4-Hydroxyretinoic acid. Retinoate + [Reduced NADPH---hemoprotein reductase] + Oxygen <=> all-trans-4-Hydroxyretinoic acid + [Oxidized NADPH---hemoprotein reductase] + H2O (R08392, EC 1.14.14.1, 1.14.14.-). Catalysed by cytochrome P450 family 1 subfamily A1: 100473028; cytochrome P450 family 1 subfamily A2: 100472774; cytochrome P450 family 2 subfamily A: 100464844, 100465091; cytochrome P450 family 2 subfamily B: 100464347, 100471209; cytochrome P450 family 2 subfamily C: 100468534, 100470213, 100471407; cytochrome P450 family 2 subfamily S1: CYP2S1 (100470960); cytochrome P450 family 2 subfamily W1: CYP2W1 (100471780); cytochrome P450 family 3 subfamily A: 100472647, 105235077; cytochrome P450 family 26 subfamily A: CYP26A1 (100481237); cytochrome P450 family 26 subfamily B: CYP26B1 (100479222); cytochrome P450 family 26 subfamily C: CYP26C1 (100484497).
- Retinal <=> Retinoate. Retinal + Oxygen + H2O <=> Retinoate + Hydrogen peroxide (R02125, EC 1.2.3.1). Catalysed by aldehyde oxidase: AOX4 (100470835), AOX2 (100471086), AOX1 (100474367).
- Links Retinol and Retinyl ester. Acyl-CoA + Retinol <=> CoA + Retinyl ester (R02366, EC 2.3.1.76). Catalysed by diacylglycerol O-acyltransferase 1: DGAT1; diacylglycerol O-acyltransferase 2-like protein 4: AWAT2.
- Links Retinyl ester and 11-cis-Retinol. Retinyl ester + H2O <=> 11-cis-Retinol + Fatty acid (R08388, EC 3.1.1.64). Catalysed by retinoid isomerohydrolase / lutein isomerase: RPE65 (100469948).
- 11-cis-Retinol <=> 11-cis-Retinyl palmitate. Palmitoyl-CoA + 11-cis-Retinol <=> CoA + 11-cis-Retinyl palmitate (R08381, EC 2.3.1.76). Catalysed by diacylglycerol O-acyltransferase 1: DGAT1.
- 11-cis-Retinol <=> 11-cis-Retinyl palmitate. Palmitoylphosphatidylcholine + 11-cis-Retinol <=> 11-cis-Retinyl palmitate + 2-Acyl-sn-glycero-3-phosphocholine (R08389, EC 2.3.1.135). Catalysed by phosphatidylcholine-retinol O-acyltransferase: LRAT (100482038).
- Retinol <=> Retinal. Retinol + NADP+ <=> Retinal + NADPH + H+ (R08379, EC 1.1.1.300, 1.1.1.-). Catalysed by short-chain dehydrogenase/reductase 3: DHRS3 (100481198); dehydrogenase/reductase SDR family member 4: DHRS4 (100468167); retinol dehydrogenase 8: RDH8 (100470949); retinol dehydrogenase 10: RDH10 (100469956); retinol dehydrogenase 11: RDH11 (100469186); retinol dehydrogenase 12: RDH12 (100468936); retinol dehydrogenase 13: RDH13 (100470711).
- Links Retinol and Retinyl ester. Phosphatidylcholine + Retinol <=> 2-Acyl-sn-glycero-3-phosphocholine + Retinyl ester (R08387, EC 2.3.1.135). Catalysed by phosphatidylcholine-retinol O-acyltransferase: LRAT.
- CoA <=> Acyl-carrier protein. CoA + Apo-[acyl-carrier protein] <=> Adenosine 3',5'-bisphosphate + Acyl-carrier protein (R01625, EC 2.7.8.-). Catalysed by 4'-phosphopantetheinyl transferase: AASDHPPT (100463745).
- Pantetheine 4'-phosphate <=> Dephospho-CoA. Dephospho-CoA + H2O <=> Pantetheine 4'-phosphate + AMP (R03036, EC 3.6.1.9). Catalysed by ectonucleotide pyrophosphatase/phosphodiesterase family member 1/3: ENPP3 (100463837), ENPP1 (100466346).
- Acetyl-CoA <=> Malonyl-CoA. Malonyl-CoA <=> Acetyl-CoA + CO2 (R00233, EC 4.1.1.9). Catalysed by malonyl-CoA decarboxylase: MLYCD (100476334).
- Malonyl-CoA <=> Very-long-chain 3-oxoacyl-CoA. Very-long-chain acyl-CoA + Malonyl-CoA <=> Very-long-chain 3-oxoacyl-CoA + CO2 + CoA (R10825, EC 2.3.1.199). Catalysed by elongation of very long chain fatty acids protein 6: ELOVL6; elongation of very long chain fatty acids protein 2: ELOVL2 (100472915); elongation of very long chain fatty acids protein 5: ELOVL5 (100465764); elongation of very long chain fatty acids protein 1: ELOVL1 (100476157); elongation of very long chain fatty acids protein 3: ELOVL3 (100474267); elongation of very long chain fatty acids protein 4: ELOVL4 (100475550); elongation of very long chain fatty acids protein 7: ELOVL7 (100472747).
- Acetoacetyl-CoA <=> Acetoacetate. Succinyl-CoA + Acetoacetate <=> Succinate + Acetoacetyl-CoA (R00410, EC 2.8.3.5). Catalysed by 3-oxoacid CoA-transferase: OXCT1 (100466284), 109488478.
- Acetoacetyl-CoA <=> Acetoacetate. ATP + Acetoacetate + CoA <=> AMP + Diphosphate + Acetoacetyl-CoA (R01357, EC 6.2.1.16). Catalysed by acetoacetyl-CoA synthetase: AACS (100474264).
- Cholesterol <=> Cholesterol sulfate. Cholesterol + Sulfate <=> Cholesterol sulfate + H2O (R08941, EC 3.1.6.2). Catalysed by steryl-sulfatase: STS (100483886).
- Cholesterol <=> Cholesterol sulfate. Cholesterol + 3'-Phosphoadenylyl sulfate <=> Cholesterol sulfate + Adenosine 3',5'-bisphosphate (R08977, EC 2.8.2.2). Catalysed by alcohol sulfotransferase: SULT2B1 (100480162).
- 3alpha,7alpha-Dihydroxy-5beta-cholestane <=> 3alpha,7alpha,12alpha-Trihydroxy-5beta-cholestane. 3alpha,7alpha-Dihydroxy-5beta-cholestane + [Reduced NADPH---hemoprotein reductase] + Oxygen <=> 3alpha,7alpha,12alpha-Trihydroxy-5beta-cholestane + [Oxidized NADPH---hemoprotein reductase] + H2O (R07204, EC 1.14.14.139). Catalysed by sterol 12-alpha-hydroxylase: CYP8B1.
- Chenodeoxycholoyl-CoA <=> Chenodeoxycholate. Chenodeoxycholoyl-CoA + AMP + Diphosphate <=> Chenodeoxycholate + CoA + ATP (R08743, EC 6.2.1.7). Catalysed by solute carrier family 27 (fatty acid transporter), member 5: SLC27A5.
- Episterol <=> 5,7,24(28)-Ergostatrienol. Episterol + 2 Ferrocytochrome b5 + Oxygen + 2 H+ <=> 5,7,24(28)-Ergostatrienol + 2 Ferricytochrome b5 + 2 H2O (R07505). Catalysed by Delta7-sterol 5-desaturase: SC5D.
- 24-Methylenecholesterol <=> 24-epi-Campesterol. 24-Methylenecholesterol + NADPH + H+ <=> 24-epi-Campesterol + NADP+ (R11096, EC 1.3.1.-). Catalysed by Delta24-sterol reductase: DHCR24.
- beta-Alanine <=> beta-Alanyl-L-lysine. ATP + L-Lysine + beta-Alanine <=> ADP + Orthophosphate + beta-Alanyl-L-lysine (R00910, EC 6.3.2.11). Catalysed by carnosine synthase: CARNS1 (100470611).
- beta-Alanine <=> Carnosine. ATP + L-Histidine + beta-Alanine <=> ADP + Orthophosphate + Carnosine (R01164, EC 6.3.2.11). Catalysed by carnosine synthase: CARNS1.
- Carnosine <=> beta-Alanyl-N(pi)-methyl-L-histidine. S-Adenosyl-L-methionine + Carnosine <=> S-Adenosyl-L-homocysteine + beta-Alanyl-N(pi)-methyl-L-histidine (R02144, EC 2.1.1.22). Catalysed by carnosine N-methyltransferase: CARNMT1 (100477516).
- beta-Alanine <=> Carnosine. Carnosine + H2O <=> beta-Alanine + L-Histidine (R01166, EC 3.4.13.18, 3.4.13.20). Catalysed by beta-Ala-His dipeptidase: CNDP1 (100467604); cytosolic nonspecific dipeptidase: CNDP2 (100466673).
- beta-Alanine + N(pi)-Methyl-L-histidine <=> beta-Alanyl-N(pi)-methyl-L-histidine. ATP + N(pi)-Methyl-L-histidine + beta-Alanine <=> ADP + Orthophosphate + beta-Alanyl-N(pi)-methyl-L-histidine (R03286, EC 6.3.2.11). Catalysed by carnosine synthase: CARNS1.
- beta-Alanine + N(pi)-Methyl-L-histidine <=> beta-Alanyl-N(pi)-methyl-L-histidine. beta-Alanyl-N(pi)-methyl-L-histidine + H2O <=> beta-Alanine + N(pi)-Methyl-L-histidine (R03288, EC 3.4.13.20). Catalysed by beta-Ala-His dipeptidase: CNDP1.
- 3-Oxopropanoate <=> beta-Alanine. beta-Alanine + 2-Oxoglutarate <=> 3-Oxopropanoate + L-Glutamate (R00908, EC 2.6.1.19). Catalysed by 4-aminobutyrate aminotransferase / (S)-3-amino-2-methylpropionate transaminase: ABAT.
- Propanoyl-CoA <=> (S)-Methylmalonyl-CoA. (S)-Methylmalonyl-CoA <=> Propanoyl-CoA + CO2 (R00923, EC 4.1.1.-). Catalysed by ethylmalonyl-CoA/methylmalonyl-CoA decarboxylase: ECHDC1 (100469062).
- Methylmalonate <=> (R)-Methylmalonyl-CoA. Methylmalonate + CoA + ATP <=> (R)-Methylmalonyl-CoA + AMP + Diphosphate (R03383, EC 6.2.1.-). Catalysed by malonyl-CoA/methylmalonyl-CoA synthetase: ACSF3 (100468387).
- Propanoyl-CoA <=> 2-Methylacetoacetyl-CoA. Propanoyl-CoA + Acetyl-CoA <=> CoA + 2-Methylacetoacetyl-CoA (R00927, EC 2.3.1.16). Catalysed by acetyl-CoA acyltransferase 2: ACAA2; acetyl-CoA acyltransferase: HADHB; acetyl-CoA acyltransferase 1: ACAA1.
- Propanoyl-CoA <=> Enzyme N6-(S-propyldihydrolipoyl)lysine. Propanoyl-CoA + Enzyme N6-(dihydrolipoyl)lysine <=> CoA + Enzyme N6-(S-propyldihydrolipoyl)lysine (R10998, EC 2.3.1.168). Catalysed by 2-oxoisovalerate dehydrogenase E2 component (dihydrolipoyl transacylase): DBT.
- 2,5-Dichloro-4-oxohex-2-enedioate <=> 2,5-Dichloro-carboxymethylenebut-2-en-4-olide. 2,5-Dichloro-carboxymethylenebut-2-en-4-olide + H2O <=> 2,5-Dichloro-4-oxohex-2-enedioate (R06835, EC 3.1.1.45). Catalysed by carboxymethylenebutenolidase: CMBL (100482840).
- L-Glutamate <=> L-Glutamine. L-Glutamine + H2O <=> L-Glutamate + Ammonia (R00256, EC 3.5.1.2, 6.3.5.5). Catalysed by glutaminase: GLS2 (100473169), GLS (100473777); carbamoyl-phosphate synthase / aspartate carbamoyltransferase / dihydroorotase: CAD.
- 2-Oxoglutaramate <=> 2-Oxoglutarate. 2-Oxoglutaramate + H2O <=> 2-Oxoglutarate + Ammonia (R00269, EC 3.5.1.3). Catalysed by omega-amidase: NIT2 (100471092).
- L-Glutamate <=> (S)-1-Pyrroline-5-carboxylate. (S)-1-Pyrroline-5-carboxylate + NAD+ + 2 H2O <=> L-Glutamate + NADH + H+ (R00707, EC 1.2.1.88). Catalysed by 1-pyrroline-5-carboxylate dehydrogenase: ALDH4A1.
- 2-Oxoglutarate <=> L-Glutamate. L-Glutamate + NAD+ + H2O <=> 2-Oxoglutarate + Ammonia + NADH + H+ (R00243, EC 1.4.1.3). Catalysed by glutamate dehydrogenase (NAD(P)+): GLUD1.
- Glycine + 2-Oxoglutarate <=> Glyoxylate + L-Glutamate. Glycine + H2O + Oxygen <=> Glyoxylate + Ammonia + Hydrogen peroxide (R00366, EC 1.4.3.3). Catalysed by D-amino-acid oxidase: DAO (100477150).
- Glyoxylate <=> Glycolate. Glycolate + NADP+ <=> Glyoxylate + NADPH + H+ (R00465, EC 1.1.1.79). Catalysed by glyoxylate/hydroxypyruvate reductase: GRHPR.
- Glyoxylate <=> (4R)-4-Hydroxy-2-oxoglutarate. (4R)-4-Hydroxy-2-oxoglutarate <=> Pyruvate + Glyoxylate (R00471, EC 4.1.3.16). Catalysed by 4-hydroxy-2-oxoglutarate aldolase: HOGA1 (100478059).
- (4R)-4-Hydroxy-2-oxoglutarate <=> L-erythro-4-Hydroxyglutamate. L-erythro-4-Hydroxyglutamate + 2-Oxoglutarate <=> (4R)-4-Hydroxy-2-oxoglutarate + L-Glutamate (R05052, EC 2.6.1.1). Catalysed by aspartate aminotransferase, cytoplasmic: GOT1, GOT1L1; aspartate aminotransferase, mitochondrial: GOT2.
